Generated by homology with MetaCyc database (JunGeng/Microbiota-D3): genome-scale metabolic model of Eggerthella lenta DSM 2243
File Eggerthella_lenta_DSM_2243_Metacyc.xml in the GitHub repository JunGeng/Microbiota-D3.
This file was generated using the exportModel function in RAVEN Toolbox 2.0 and OutputSBML in libSBML

The model has 668 reactions, 916 metabolites and 707 genes. Metabolites by compartment: system 916.

Subsystems (reactions, genes):
- Reactions with no subsystem: 201, 254
- tRNA charging: 18, 20
- mixed acid fermentation: 12, 13
- Bifidobacterium shunt: 11, 11
- reductive TCA cycle I: 9, 12
- gluconeogenesis II (Methanobacterium thermoautotrophicum): 9, 13
- heterolactic fermentation: 8, 8
- methylerythritol phosphate pathway I: 8, 8
- L-histidine biosynthesis: 8, 6
- UDP-N-acetylmuramoyl-pentapeptide biosynthesis I (meso-diaminopimelate containing): 8, 9
- partial TCA cycle (obligate autotrophs): 8, 7
- formaldehyde assimilation III (dihydroxyacetone cycle): 8, 7
- gluconeogenesis I: 8, 8
- gluconeogenesis III: 8, 9
- glycolysis I (from glucose 6-phosphate): 8, 8
- glycolysis III (from glucose): 8, 8
- superpathway of glucose and xylose degradation: 7, 7
- methylerythritol phosphate pathway II: 7, 7
- bile acids degradation: 7, 4
- glycolysis II (from fructose 6-phosphate): 7, 7
- glycolysis IV (plant cytosol): 7, 7
- TCA cycle IV (2-oxoglutarate decarboxylase): 7, 6
- TCA cycle V (2-oxoglutarate:ferredoxin oxidoreductase): 7, 7
- TCA cycle VIII (helicobacter): 7, 7
- reductive TCA cycle II: 7, 10
- Calvin-Benson-Bassham cycle: 7, 6
- pyrimidine deoxyribonucleotides de novo biosynthesis III: 7, 6
- superpathway of pyrimidine deoxyribonucleotides de novo biosynthesis (E. coli): 7, 6
- ethylene biosynthesis V (engineered): 7, 6
- type IV lipoteichoic acid biosynthesis (S. pneumoniae): 7, 9
- Rubisco shunt: 7, 6
- L-glutamine biosynthesis III: 6, 5
- TCA cycle II (plants and fungi): 6, 5
- TCA cycle III (animals): 6, 5
- purine nucleobases degradation II (anaerobic): 6, 9
- UDP-N-acetylmuramoyl-pentapeptide biosynthesis II (lysine-containing): 6, 7
- glycerol degradation to butanol: 6, 6
- TCA cycle I (prokaryotic): 6, 5
- incomplete reductive TCA cycle: 6, 11
- methylaspartate cycle: 6, 5
- glycolysis V (Pyrococcus): 6, 6
- pyrimidine deoxyribonucleotides de novo biosynthesis I: 6, 5
- UMP biosynthesis III: 6, 8
- L-lysine biosynthesis III: 6, 7
- UDP-N-acetylmuramoyl-pentapeptide biosynthesis III (meso-diaminopimelate containing): 6, 7
- L-arginine biosynthesis II (acetyl cycle): 6, 12
- oleate biosynthesis IV (anaerobic): 6, 2
- poly(ribitol phosphate) wall teichoic acid biosynthesis I (B. subtilis): 6, 7
- UDP-N-acetyl-D-glucosamine biosynthesis I: 5, 4
- inosine-5'-phosphate biosynthesis II: 5, 4
- formaldehyde assimilation I (serine pathway): 5, 5
- tetrapyrrole biosynthesis I (from glutamate): 5, 6
- folate transformations I: 5, 5
- folate transformations II: 5, 5
- type I lipoteichoic acid biosynthesis (S. aureus): 5, 5
- TCA cycle VII (acetate-producers): 5, 4
- reductive acetyl coenzyme A pathway I (homoacetogenic bacteria): 5, 6
- formaldehyde assimilation II (assimilatory RuMP Cycle): 5, 4
- molybdenum cofactor biosynthesis: 5, 7
- pyrimidine deoxyribonucleotides biosynthesis from CTP: 5, 5
- L-isoleucine biosynthesis II: 5, 6
- UMP biosynthesis I: 5, 6
- UMP biosynthesis II: 5, 6
- L-lysine biosynthesis I: 5, 6
- L-lysine biosynthesis II: 5, 6
- L-lysine biosynthesis VI: 5, 6
- L-arginine biosynthesis III (via N-acetyl-L-citrulline): 5, 6
- poly(glycerol phosphate) wall teichoic acid biosynthesis: 5, 7
- 3-hydroxypropanoate/4-hydroxybutanate cycle: 5, 7
- anhydromuropeptides recycling I: 5, 4
- CMP-legionaminate biosynthesis I: 4, 4
- pyruvate fermentation to butanol I: 4, 8
- 2-carboxy-1,4-naphthoquinol biosynthesis: 4, 4
- inosine-5'-phosphate biosynthesis I: 4, 3
- guanosine ribonucleotides de novo biosynthesis: 4, 6
- 5-aminoimidazole ribonucleotide biosynthesis I: 4, 5
- N10-formyl-tetrahydrofolate biosynthesis: 4, 4
- ppGpp biosynthesis: 4, 3
- UDP-N-acetyl-D-galactosamine biosynthesis II: 4, 4
- Entner-Doudoroff pathway I: 4, 4
- sucrose biosynthesis I (from photosynthesis): 4, 4
- detoxification of reactive carbonyls in chloroplasts: 4, 1
- thiazole biosynthesis I (facultative anaerobic bacteria): 4, 6
- pyrimidine deoxyribonucleotides de novo biosynthesis II: 4, 5
- pyrimidine deoxyribonucleotide phosphorylation: 4, 4
- pyrimidine deoxyribonucleotides de novo biosynthesis IV: 4, 4
- dTDP-L-rhamnose biosynthesis: 4, 4
- siroheme biosynthesis: 4, 2
- L-isoleucine biosynthesis I (from threonine): 4, 5
- L-isoleucine biosynthesis III: 4, 5
- L-isoleucine biosynthesis IV: 4, 5
- bile acid biosynthesis, neutral pathway: 4, 1
- glyoxylate cycle: 4, 3
- chorismate biosynthesis from 3-dehydroquinate: 4, 4
- L-arginine biosynthesis I (via L-ornithine): 4, 10
- L-arginine biosynthesis IV (archaebacteria): 4, 10
- UDP-2,3-diacetamido-2,3-dideoxy-alpha-D-mannuronate biosynthesis: 4, 5
- staphyloxanthin biosynthesis: 4, 2
- anaerobic energy metabolism (invertebrates, cytosol): 4, 4
- poly(ribitol phosphate) wall teichoic acid biosynthesis II (S. aureus): 4, 5
- 1-butanol autotrophic biosynthesis (engineered): 4, 4
- pentose phosphate pathway (non-oxidative branch): 4, 3
- peptidoglycan biosynthesis III (mycobacteria): 4, 3
- iso-bile acids biosynthesis I: 4, 2
- thiamine formation from pyrithiamine and oxythiamine (yeast): 4, 2
- thiamine salvage IV (yeast): 4, 2
- L-carnitine degradation I: 3, 8
- UDP-N-acetyl-D-glucosamine biosynthesis II: 3, 3
- purine ribonucleosides degradation: 3, 1
- inosine-5'-phosphate biosynthesis III: 3, 3
- stellatic acid biosynthesis: 3, 1
- purine deoxyribonucleosides salvage: 3, 3
- 5-aminoimidazole ribonucleotide biosynthesis II: 3, 5
- superpathway of 5-aminoimidazole ribonucleotide biosynthesis: 3, 5
- methylphosphonate degradation II: 3, 3
- CDP-diacylglycerol biosynthesis III: 3, 3
- L-citrulline biosynthesis: 3, 8
- L-proline biosynthesis I: 3, 3
- L-proline biosynthesis III: 3, 3
- pyruvate fermentation to propanoate I: 3, 3
- formate assimilation into 5,10-methylenetetrahydrofolate: 3, 3
- NAD/NADP-NADH/NADPH cytosolic interconversion (yeast): 3, 3
- 1,3-propanediol biosynthesis (engineered): 3, 3
- thiazole biosynthesis II (aerobic bacteria): 3, 5
- dTDP-4-O-demethyl-beta-L-noviose biosynthesis: 3, 3
- dTDP-L-daunosamine biosynthesis: 3, 3
- cob(II)yrinate a,c-diamide biosynthesis I (early cobalt insertion): 3, 2
- factor 430 biosynthesis: 3, 2
- CMP-pseudaminate biosynthesis: 3, 4
- UTP and CTP de novo biosynthesis: 3, 4
- L-phenylalanine biosynthesis I: 3, 2
- 3-dehydroquinate biosynthesis II (archaea): 3, 3
- urea cycle: 3, 8
- L-proline biosynthesis II (from arginine): 3, 9
- adenosine ribonucleotides de novo biosynthesis: 3, 3
- 4,4'-diapolycopenedioate biosynthesis: 3, 1
- C4 photosynthetic carbon assimilation cycle, NAD-ME type: 3, 3
- acetylene degradation: 3, 3
- gallate degradation III (anaerobic): 3, 4
- superpathway of fermentation (Chlamydomonas reinhardtii): 3, 6
- Entner-Doudoroff pathway III (semi-phosphorylative): 3, 3
- photosynthetic 3-hydroxybutanoate biosynthesis (engineered): 3, 3
- coenzyme A biosynthesis I (prokaryotic): 3, 2
- 3-hydroxypropanoate cycle: 3, 3
- fatty acid biosynthesis initiation I: 3, 3
- glyoxylate assimilation: 3, 3
- pyruvate fermentation to hexanol (engineered): 3, 6
- mupirocin biosynthesis: 3, 2
- Entner-Doudoroff pathway II (non-phosphorylative): 3, 6
- pentose phosphate pathway (partial): 3, 2
- L-selenocysteine biosynthesis I (bacteria): 3, 3
- teichuronic acid biosynthesis (B. subtilis 168): 3, 4
- poly(3-O-beta-D-glucopyranosyl-N-acetylgalactosamine 1-phosphate) wall teichoic acid biosynthesis: 3, 5
- naphthalene degradation (anaerobic): 2, 5
- ethanol degradation IV: 2, 2
- UDP-N-acetyl-D-galactosamine biosynthesis III: 2, 2
- pyruvate fermentation to butanol II (engineered): 2, 3
- L-glutamate degradation V (via hydroxyglutarate): 2, 3
- adenine and adenosine salvage III: 2, 2
- inosine 5'-phosphate degradation: 2, 2
- adenine salvage: 2, 2
- heme b biosynthesis III (from siroheme): 2, 3
- methylthiolincosamide biosynthesis: 2, 1
- L-homocysteine biosynthesis: 2, 2
- guanine and guanosine salvage: 2, 2
- all-trans-farnesol biosynthesis: 2, 1
- bisabolene biosynthesis (engineered): 2, 1
- trans, trans-farnesyl diphosphate biosynthesis: 2, 1
- photorespiration: 2, 2
- folate polyglutamylation: 2, 2
- D-xylose degradation IV: 2, 2
- guadinomine B biosynthesis: 2, 5
- CDP-diacylglycerol biosynthesis I: 2, 2
- CDP-diacylglycerol biosynthesis II: 2, 2
- L-Ndelta-acetylornithine biosynthesis: 2, 2
- L-ornithine biosynthesis II: 2, 2
- phenylacetate degradation I (aerobic): 2, 5
- 2-acetamido-4-amino-2,4,6-trideoxy-alpha-D-galactosyl-diphospho-ditrans,octacis-undecaprenol biosynthesis: 2, 2
- UDP-yelosamine biosynthesis: 2, 2
- stachyose degradation: 2, 2
- sucrose biosynthesis II: 2, 2
- sucrose degradation II (sucrose synthase): 2, 2
- tetrahydrofolate salvage from 5,10-methenyltetrahydrofolate: 2, 3
- mycolyl-arabinogalactan-peptidoglycan complex biosynthesis: 2, 2
- superpathway of UDP-glucose-derived O-antigen building blocks biosynthesis: 2, 2
- L-phenylalanine biosynthesis III (cytosolic, plants): 2, 2
- superpathway of glyoxylate cycle and fatty acid degradation: 2, 2
- methyl phomopsenoate biosynthesis: 2, 1
- flavin biosynthesis I (bacteria and plants): 2, 1
- flavin biosynthesis III (fungi): 2, 1
- flavin biosynthesis IV (mammalian): 2, 1
- tRNA-uridine 2-thiolation (bacteria): 2, 3
- dTDP-3-acetamido-3,6-dideoxy-alpha-D-glucose biosynthesis: 2, 2
- dTDP-3-acetamido-alpha-D-fucose biosynthesis: 2, 2
- dTDP-6-deoxy-alpha-D-allose biosynthesis: 2, 2
- dTDP-D-beta-fucofuranose biosynthesis: 2, 2
- dTDP-D-desosamine biosynthesis: 2, 2
- dTDP-D-forosamine biosynthesis: 2, 2
- dTDP-D-olivose, dTDP-D-oliose and dTDP-D-mycarose biosynthesis: 2, 2
- dTDP-D-ravidosamine and dTDP-4-acetyl-D-ravidosamine biosynthesis: 2, 2
- dTDP-L-megosamine biosynthesis: 2, 2
- dTDP-L-mycarose biosynthesis: 2, 2
- dTDP-L-olivose biosynthesis: 2, 2
- dTDP-N-acetylthomosamine biosynthesis: 2, 2
- dTDP-N-acetylviosamine biosynthesis: 2, 2
- dTDP-alpha-D-mycaminose biosynthesis: 2, 2
- dTDP-beta-L-4-epi-vancosamine biosynthesis: 2, 2
- dTDP-beta-L-digitoxose biosynthesis: 2, 2
- purine deoxyribonucleosides degradation I: 2, 1
- purine deoxyribonucleosides degradation II: 2, 1
- L-tyrosine biosynthesis II: 2, 2
- cell-surface glycoconjugate-linked phosphocholine biosynthesis: 2, 3
- phosphatidylcholine biosynthesis I: 2, 3
- plasmalogen biosynthesis: 2, 3
- L-citrulline degradation: 2, 10
- CMP phosphorylation: 2, 3
- L-isoleucine degradation I: 2, 2
- L-homoserine biosynthesis: 2, 2
- L-methionine biosynthesis IV (archaea): 2, 2
- ectoine biosynthesis: 2, 2
- grixazone biosynthesis: 2, 2
- norspermidine biosynthesis: 2, 2
- spermidine biosynthesis II: 2, 2
- nitric oxide biosynthesis II (mammals): 2, 2
- C4 photosynthetic carbon assimilation cycle, PEPCK type: 2, 2
- L-methionine degradation I (to L-homocysteine): 2, 2
- S-adenosyl-L-methionine cycle II: 2, 2
- L-ornithine biosynthesis I: 2, 2
- L-valine biosynthesis: 2, 3
- pyruvate fermentation to (S)-acetoin: 2, 3
- pyruvate fermentation to isobutanol (engineered): 2, 3
- L-lysine fermentation to acetate and butanoate: 2, 2
- acetate and ATP formation from acetyl-CoA I: 2, 2
- ethanolamine utilization: 2, 2
- methanogenesis from acetate: 2, 2
- purine nucleobases degradation I (anaerobic): 2, 3
- pyruvate fermentation to acetate II: 2, 2
- pyruvate fermentation to acetate IV: 2, 2
- palmitoleate biosynthesis I (from (5Z)-dodec-5-enoate): 2, 1
- phosphopantothenate biosynthesis I: 2, 2
- gondoate biosynthesis (anaerobic): 2, 2
- androstenedione degradation: 2, 6
- D-galactosamine and N-acetyl-D-galactosamine degradation: 2, 2
- N-acetyl-D-galactosamine degradation: 2, 2
- biotin-carboxyl carrier protein assembly: 2, 2
- cob(II)yrinate a,c-diamide biosynthesis II (late cobalt incorporation): 2, 2
- octanoyl-[acyl-carrier protein] biosynthesis (mitochondria, yeast): 2, 2
- hydrogen production V: 2, 3
- CMP-legionaminate biosynthesis II: 2, 2
- L-glutamate degradation VII (to butanoate): 2, 8
- pyruvate fermentation to butanoate: 2, 6
- 8-amino-7-oxononanoate biosynthesis I: 2, 1
- L-phenylalanine degradation VI (Stickland reaction): 2, 2
- L-selenocysteine biosynthesis II (archaea and eukaryotes): 2, 2
- 2-aminoethylphosphonate degradation I: 2, 2
- crotonate fermentation (to acetate and cyclohexane carboxylate): 2, 3
- glutaminyl-tRNAgln biosynthesis via transamidation: 2, 3
- beta-alanine biosynthesis II: 2, 2
- glycocholate metabolism (bacteria): 2, 2
- queuosine biosynthesis: 2, 2
- peptidoglycan cross-bridge biosynthesis II (E. faecium): 2, 3
- 2-methylcitrate cycle I: 2, 2
- 2-methylcitrate cycle II: 2, 2
- peptidoglycan biosynthesis II (staphylococci): 2, 1
- NAD/NADH phosphorylation and dephosphorylation: 2, 3
- NADH to cytochrome bd oxidase electron transfer I: 2, 4
- benzoyl-CoA degradation III (anaerobic): 2, 1
- formate to dimethyl sulfoxide electron transfer: 2, 12
- hydrogen to dimethyl sulfoxide electron transfer: 2, 12
- hydrogen to fumarate electron transfer: 2, 3
- L-phenylalanine degradation IV (mammalian, via side chain): 2, 5
- glyphosate degradation III: 2, 2
- Methanobacterium thermoautotrophicum biosynthetic metabolism: 2, 3
- trehalose biosynthesis I: 2, 1
- 4-amino-2-methyl-5-diphosphomethylpyrimidine biosynthesis (yeast): 2, 3
- hydroxymethylpyrimidine salvage: 2, 1
- L-cysteine biosynthesis IX (Trichomonas vaginalis): 2, 3
- L-serine biosynthesis I: 2, 3
- iso-bile acids biosynthesis II: 2, 1
- thiamine salvage II: 2, 2
- tetrapyrrole biosynthesis II (from glycine): 2, 2
- GDP-mannose biosynthesis: 2, 2
- coenzyme A biosynthesis II (eukaryotic): 2, 2
- peptidoglycan maturation (meso-diaminopimelate containing): 2, 1
- formaldehyde oxidation VII (THF pathway): 2, 2
- hydrogen sulfide biosynthesis II (mammalian): 1, 1
- pyruvate fermentation to lactate: 1, 1
- butanol and isobutanol biosynthesis (engineered): 1, 1
- 2,3-dihydroxybenzoate biosynthesis: 1, 1
- salicylate biosynthesis I: 1, 1
- adenosine nucleotides degradation II: 1, 1
- adenosine nucleotides degradation I: 1, 1
- bacimethrin and bacimethrin pyrophosphate biosynthesis: 1, 1
- L-serine biosynthesis II: 1, 1
- [2Fe-2S] iron-sulfur cluster biosynthesis: 1, 1
- heme d1 biosynthesis: 1, 1
- tetrahydromethanopterin biosynthesis: 1, 1
- 2-amino-3-hydroxycyclopent-2-enone biosynthesis: 1, 1
- sulfur reduction I: 1, 6
- tetrahydrofolate biosynthesis: 1, 1
- beta-D-galactosaminyl-(1rarr3)-N-acetyl-alpha-D-galactosamine biosynthesis: 1, 1
- guanine and guanosine salvage II: 1, 1
- 6-hydroxymethyl-dihydropterin diphosphate biosynthesis I: 1, 1
- 6-hydroxymethyl-dihydropterin diphosphate biosynthesis IV (Plasmodium): 1, 1
- drosopterin and aurodrosopterin biosynthesis: 1, 1
- erythro-tetrahydrobiopterin biosynthesis I: 1, 1
- erythro-tetrahydrobiopterin biosynthesis II: 1, 1
- preQ0 biosynthesis: 1, 1
- tetrahydromonapterin biosynthesis: 1, 1
- threo-tetrahydrobiopterin biosynthesis: 1, 1
- (3R)-linalool biosynthesis: 1, 1
- (3S)-linalool biosynthesis: 1, 1
- geranyl diphosphate biosynthesis: 1, 1
- ipsdienol biosynthesis: 1, 1
- linalool biosynthesis I: 1, 1
- mono-trans, poly-cis decaprenyl phosphate biosynthesis: 1, 1
- viridicatumtoxin biosynthesis: 1, 1
- methylglyoxal degradation I: 1, 1
- glycine betaine degradation I: 1, 1
- glycine betaine degradation II (mammalian): 1, 1
- glycine biosynthesis I: 1, 1
- L-arabinose degradation IV: 1, 1
- linuron degradation: 1, 2
- creatine biosynthesis: 1, 1
- methylphosphonate degradation I: 1, 2
- glucosylglycerol biosynthesis: 1, 1
- L-glutamate biosynthesis III: 1, 1
- nitrate reduction V (assimilatory): 1, 1
- nitrate reduction VI (assimilatory): 1, 1
- GABA shunt: 1, 1
- L-glutamate degradation IV: 1, 1
- L-glutamate degradation IX (via 4-aminobutanoate): 1, 1
- ergothioneine biosynthesis I (bacteria): 1, 1
- glutathione biosynthesis: 1, 1
- homoglutathione biosynthesis: 1, 1
- N-acetylglucosamine degradation I: 1, 1
- chitin degradation I (archaea): 1, 1
- chitin derivatives degradation: 1, 1
- UDP-alpha-D-glucose biosynthesis I: 1, 1
- O-antigen building blocks biosynthesis (E. coli): 1, 1
- UDP-alpha-D-galactofuranose biosynthesis: 1, 1
- guanosine nucleotides degradation III: 1, 1
- nucleoside and nucleotide degradation (archaea): 1, 1
- anaerobic energy metabolism (invertebrates, mitochondrial): 1, 1
- carbon tetrachloride degradation II: 1, 2
- methylglyoxal degradation III: 1, 1
- pyruvate fermentation to acetate VIII: 1, 1
- brassicicene C biosynthesis: 1, 1
- fusicoccin A biosynthesis: 1, 1
- geranylgeranyl diphosphate biosynthesis: 1, 1
- ophiobolin F biosynthesis: 1, 1
- paspaline biosynthesis: 1, 1
- plaunotol biosynthesis: 1, 1
- flavin biosynthesis II (archaea): 1, 1
- methanol oxidation to carbon dioxide: 1, 1
- L-alanine biosynthesis III: 1, 2
- tRNA-uridine 2-thiolation (cytoplasmic): 1, 2
- tRNA-uridine 2-thiolation (mammalian mitochondria): 1, 2
- tRNA-uridine 2-thiolation (thermophilic bacteria): 1, 2
- tRNA-uridine 2-thiolation (yeast mitochondria): 1, 2
- D-allose degradation: 1, 1
- pyridoxal 5'-phosphate biosynthesis I: 1, 2
- pyrimidine deoxyribonucleotides dephosphorylation: 1, 1
- L-tryptophan biosynthesis: 1, 1
- polymyxin resistance: 1, 1
- nicotinate degradation III: 1, 2
- CMP-diacetamido-8-epilegionaminic acid biosynthesis: 1, 1
- UDP-N-acetyl-beta-L-fucosamine biosynthesis: 1, 1
- UDP-N-acetyl-beta-L-quinovosamine biosynthesis: 1, 1
- superpathway of UDP-N-acetylglucosamine-derived O-antigen building blocks biosynthesis: 1, 1
- guanosine deoxyribonucleotides de novo biosynthesis I: 1, 2
- guanosine deoxyribonucleotides de novo biosynthesis II: 1, 2
- adenosine deoxyribonucleotides de novo biosynthesis: 1, 1
- adenosine deoxyribonucleotides de novo biosynthesis II: 1, 1
- N6-L-threonylcarbamoyladenosine37-modified tRNA biosynthesis: 1, 1
- cyclohexanol degradation: 1, 1
- UTP and CTP dephosphorylation I: 1, 1
- UTP and CTP dephosphorylation II: 1, 1
- creatinine degradation I: 1, 1
- L-phenylalanine biosynthesis II: 1, 1
- L-tyrosine biosynthesis I: 1, 1
- L-tyrosine biosynthesis III: 1, 1
- bacilysin biosynthesis: 1, 1
- salinosporamide A biosynthesis: 1, 1
- allantoin degradation IV (anaerobic): 1, 4
- methanol oxidation to formaldehyde IV: 1, 1
- reactive oxygen species degradation: 1, 1
- superoxide radicals degradation: 1, 1
- tunicamycin biosynthesis: 1, 1
- L-isoleucine biosynthesis V: 1, 1
- L-isoleucine degradation II: 1, 1
- uracil degradation I (reductive): 1, 1
- L-asparagine degradation I: 1, 1
- L-asparagine degradation III (mammalian): 1, 1
- superpathway of L-aspartate and L-asparagine biosynthesis: 1, 1
- L-arginine degradation V (arginine deiminase pathway): 1, 2
- L-alanine biosynthesis I: 1, 1
- L-alanine degradation I: 1, 1
- L-alanine biosynthesis II: 1, 1
- L-alanine degradation II (to D-lactate): 1, 1
- L-alanine degradation III: 1, 1
- L-arginine degradation IV (arginine decarboxylase/agmatine deiminase pathway): 1, 3
- putrescine biosynthesis II: 1, 3
- menaquinol-6 biosynthesis: 1, 1
- fatty acid beta-oxidation (peroxisome, yeast): 1, 1
- fatty acid beta-oxidation I: 1, 1
- fatty acid beta-oxidation II (peroxisome): 1, 1
- fatty acid beta-oxidation VI (peroxisome): 1, 1
- L-cysteine biosynthesis I: 1, 1
- protein O-glycosylation (Neisseria): 1, 1
- pyruvate fermentation to (R)-acetoin I: 1, 2
- pyruvate fermentation to (R)-acetoin II: 1, 2
- glycine degradation (Stickland reaction): 1, 1
- acetate conversion to acetyl-CoA: 1, 1
- chitin degradation to ethanol: 1, 1
- cis-genanyl-CoA degradation: 1, 1
- ethanol degradation II: 1, 1
- ethanol degradation III: 1, 1
- nitrate reduction IV (dissimilatory): 1, 1
- UDP-N,N'-diacetylbacillosamine biosynthesis: 1, 1
- UDP-N-acetyl-alpha-D-fucosamine biosynthesis: 1, 1
- UDP-N-acetyl-alpha-D-quinovosamine biosynthesis: 1, 1
- 2-oxoisovalerate decarboxylation to isobutanoyl-CoA: 1, 1
- fatty acid elongation -- saturated: 1, 1
- 5-oxo-L-proline metabolism: 1, 3
- gamma-glutamyl cycle: 1, 3
- nitrate reduction X (dissimilatory, periplasmic): 1, 3
- ethylbenzene degradation (anaerobic): 1, 1
- lipoprotein posttranslational modification: 1, 1
- cis-vaccenate biosynthesis: 1, 1
- fatty acid biosynthesis initiation II: 1, 1
- superpathway of fatty acid biosynthesis initiation (E. coli): 1, 1
- ethylene glycol biosynthesis (engineered): 1, 1
- pyruvate decarboxylation to acetyl CoA: 1, 1
- candicidin biosynthesis: 1, 1
- fatty acid biosynthesis (plant mitochondria): 1, 1
- palmitate biosynthesis I (animals and fungi): 1, 1
- palmitate biosynthesis II (bacteria and plants): 1, 1
- traumatin and (Z)-3-hexen-1-yl acetate biosynthesis: 1, 1
- tetrathionate reduction I (to thiosulfate): 1, 2
- thiosulfate disproportionation II (cytochrome): 1, 1
- isopropanol biosynthesis (engineered): 1, 4
- pyruvate fermentation to acetate I: 1, 4
- pyruvate fermentation to acetate III: 1, 4
- pyruvate fermentation to acetate VI: 1, 4
- pyruvate fermentation to acetate VII: 1, 4
- pyruvate fermentation to acetone: 1, 4
- pyruvate fermentation to ethanol III: 1, 4
- reductive monocarboxylic acid cycle: 1, 4
- hydrogen production III: 1, 4
- hydrogen production VI: 1, 4
- hydrogen production VIII: 1, 4
- mannosylglucosylglycerate biosynthesis I: 1, 1
- methanofuran biosynthesis: 1, 1
- thioredoxin pathway: 1, 1
- 3-dehydroquinate biosynthesis I: 1, 1
- gallate biosynthesis: 1, 1
- quinate degradation I: 1, 1
- quinate degradation II: 1, 1
- (5Z)-dodecenoate biosynthesis I: 1, 1
- (5Z)-dodecenoate biosynthesis II: 1, 1
- 2-oxoglutarate decarboxylation to succinyl-CoA: 1, 1
- choline biosynthesis III: 1, 3
- phosphatidylcholine biosynthesis II: 1, 3
- juvenile hormone III biosynthesis I: 1, 1
- fluoroacetate and fluorothreonine biosynthesis: 1, 1
- 2-aminoethylphosphonate degradation II: 1, 1
- sulfite oxidation V (SoeABC): 1, 9
- glutaryl-CoA degradation: 1, 2
- arsenate detoxification I (glutaredoxin): 1, 1
- propanoyl-CoA degradation II: 1, 1
- L-lysine biosynthesis V: 1, 1
- limonene degradation III (to perillate): 1, 1
- cis-zeatin biosynthesis: 1, 1
- L-asparagine biosynthesis III (tRNA-dependent): 1, 2
- L-valine degradation I: 1, 1
- L-leucine degradation I: 1, 1
- L-tyrosine degradation V (Stickland reaction): 1, 1
- L-tryptophan degradation XIII (Stickland reaction): 1, 1
- 3-methylbutanol biosynthesis (engineered): 1, 1
- L-leucine biosynthesis: 1, 1
- Fe(II) oxidation: 1, 2
- NADH to cytochrome bo oxidase electron transfer I: 1, 2
- aerobic respiration I (cytochrome c): 1, 2
- aerobic respiration III (alternative oxidase pathway): 1, 2
- coenzyme B/coenzyme M regeneration I (methanophenazine-dependent): 1, 1
- 2,4,5-trichlorophenoxyacetate degradation: 1, 1
- 4-nitrophenol degradation II: 1, 1
- thymine degradation: 1, 1
- benzoyl-CoA degradation II (anaerobic): 1, 1
- arsenate reduction (respiratory): 1, 8
- arsonoacetate degradation: 1, 8
- ATP biosynthesis: 1, 3
- adenosylcobalamin salvage from cobalamin: 1, 1
- cobalamin salvage (eukaryotic): 1, 1
- meso-butanediol biosynthesis I: 1, 1
- formate to nitrite electron transfer: 1, 2
- formate to trimethylamine N-oxide electron transfer: 1, 2
- nitrate reduction III (dissimilatory): 1, 2
- hydrogen oxidation III (anaerobic, NADP): 1, 2
- hydrogen production IV: 1, 2
- methylglyoxal degradation IV: 1, 1
- methylglyoxal degradation V: 1, 1
- propene degradation: 1, 1
- nickel cofactor biosynthesis: 1, 1
- UDP-N-acetyl-alpha-D-galactosaminuronate biosynthesis: 1, 2
- hydrogen to trimethylamine N-oxide electron transfer: 1, 2
- NADH to fumarate electron transfer: 1, 1
- glycerol-3-phosphate to fumarate electron transfer: 1, 1
- penicillin G and penicillin V biosynthesis: 1, 4
- phenylacetate degradation II (anaerobic): 1, 4
- L-phenylalanine degradation II (anaerobic): 1, 1
- L-phenylalanine degradation III: 1, 1
- NADH to dimethyl sulfoxide electron transfer: 1, 10
- alginate biosynthesis II (bacterial): 1, 1
- 8-methylmenaquinone biosynthesis: 1, 2
- jasmonoyl-L-isoleucine inactivation: 1, 1
- NADH to cytochrome bd oxidase electron transfer II: 1, 2
- pyruvate to cytochrome bd oxidase electron transfer: 1, 2
- succinate to cytochrome bd oxidase electron transfer: 1, 2
- indole-3-acetate biosynthesis I: 1, 1
- indolmycin biosynthesis: 1, 1
- S-methyl-5'-thioadenosine degradation III: 1, 2
- thiosulfate disproportionation III (quinone): 1, 12
- 5,6-dimethylbenzimidazole biosynthesis I (aerobic): 1, 1
- roseoflavin biosynthesis: 1, 1
- L-rhamnose degradation I: 1, 1
- oleandomycin activation/inactivation: 1, 3
- (aminomethyl)phosphonate degradation: 1, 2
- pyridoxal 5'-phosphate biosynthesis II: 1, 1
- L-threitol degradation: 1, 1
- xanthine and xanthosine salvage: 1, 1
- benzoate fermentation (to acetate and cyclohexane carboxylate): 1, 1
- pyrimidine nucleobases salvage I: 1, 1
- di-trans,poly-cis-undecaprenyl phosphate biosynthesis: 1, 1
- D-galactose degradation I (Leloir pathway): 1, 1
- D-galactose degradation V (Leloir pathway): 1, 1
- D-galactose detoxification: 1, 1
- UDP-alpha-D-galactose biosynthesis: 1, 1
- colanic acid building blocks biosynthesis: 1, 1
- methyl tert-butyl ether degradation: 1, 1
- UDP-N-acetyl-alpha-D-mannosaminouronate biosynthesis: 1, 2
- UDP-N-acetyl-D-galactosamine biosynthesis I: 1, 1
- rutin degradation: 1, 1
- sucrose degradation V (sucrose alpha-glucosidase): 1, 1
- L-arginine degradation VI (arginase 2 pathway): 1, 1
- L-ornithine degradation II (Stickland reaction): 1, 1
- glycogen biosynthesis III (from alpha-maltose 1-phosphate): 1, 1
- trehalose biosynthesis II: 1, 1
- trehalose biosynthesis III: 1, 1
- 4-amino-2-methyl-5-diphosphomethylpyrimidine biosynthesis: 1, 1
- PRPP biosynthesis: 1, 1
- heme b biosynthesis I (aerobic): 1, 1
- heme b biosynthesis II (anaerobic): 1, 1
- superpathway of heme b biosynthesis from uroporphyrinogen-III: 1, 1
- L-threonine biosynthesis: 1, 1
- L-threonine degradation II: 1, 1
- L-threonine degradation III (to methylglyoxal): 1, 1
- aminopropanol phosphate biosynthesis II: 1, 1
- thiamine diphosphate biosynthesis IV (eukaryotes): 1, 1
- galactitol degradation: 1, 1
- lactose and galactose degradation I: 1, 1
- cardiolipin biosynthesis I: 1, 1
- cardiolipin biosynthesis II: 1, 1
- cardiolipin biosynthesis III: 1, 1
- phosphatidylglycerol biosynthesis I (plastidic): 1, 1
- phosphatidylglycerol biosynthesis II (non-plastidic): 1, 1
- L-ascorbate biosynthesis I (L-galactose pathway): 1, 1
- beta-(1,4)-mannan degradation: 1, 1
- beta-1,4-D-mannosyl-N-acetyl-D-glucosamine degradation: 1, 1
- sulfoacetaldehyde degradation I: 1, 1
- sulfolactate degradation II: 1, 1
- 5,6-dimethylbenzimidazole biosynthesis II (anaerobic): 1, 1
- (S,S)-butanediol biosynthesis: 1, 1
- (S,S)-butanediol degradation: 1, 1
- 1,5-anhydrofructose degradation: 1, 1
- D-sorbitol biosynthesis I: 1, 1
- chitin biosynthesis: 1, 1
- formaldehyde oxidation I: 1, 1
- starch biosynthesis: 1, 1
- sucrose biosynthesis III: 1, 1
- sucrose degradation III (sucrose invertase): 1, 1
- sucrose degradation IV (sucrose phosphorylase): 1, 1
- C4 photosynthetic carbon assimilation cycle, NADP-ME type: 1, 1
- CO2 fixation into oxaloacetate (anaplerotic): 1, 1
- zwittermicin A biosynthesis: 1, 1
- 2'-deoxymugineic acid phytosiderophore biosynthesis: 1, 1
- S-adenosyl-L-methionine biosynthesis: 1, 1
- ethylene biosynthesis I (plants): 1, 1
- NAD biosynthesis from 2-amino-3-carboxymuconate semialdehyde: 1, 1
- NAD de novo biosynthesis I (from aspartate): 1, 1
- NAD salvage pathway I (PNC VI cycle): 1, 1
- NAD salvage pathway II (PNC IV cycle): 1, 1
- NAD salvage pathway V (PNC V cycle): 1, 1
- pyridine nucleotide cycling (plants): 1, 1
- N-acetylneuraminate and N-acetylmannosamine degradation I: 1, 1
- NAD phosphorylation and dephosphorylation: 1, 1
- NAD phosphorylation and transhydrogenation: 1, 1
- NAD/NADP-NADH/NADPH mitochondrial interconversion (yeast): 1, 1
- protein N-glycosylation (Haloferax volcanii): 1, 2
- L-histidine degradation III: 1, 2
- L-aspartate degradation II: 1, 1
- L-leucine degradation IV (Stickland reaction): 1, 2